Fluorobenzoate degradation in Escherichia coli 3 4870
Subsystem of AGORA2 Escherichia coli 3 4870, a genome-scale metabolic model of Escherichia coli 3 4870, version 2.01. It holds 3 reactions and 1 gene.

reaction | equation | compartment | EC | gene rule | PMID
3-fluorocyclohexadiene-cis,cis-1,2-diol-1-carboxylate:NAD+oxidoreductase (decarboxylating) | 3-Fluorocyclohexadiene-cis,cis-1,2-diol-1-carboxylate + NAD+ → 3-Fluorocatechol + CO2 + NADH | cytosol | - | WP_000347633.1 | -
4-fluorocyclohexadiene-cis,cis-1,2-diol-1-carboxylate:NAD+oxidoreductase (decarboxylating) | 4-Fluorocyclohexadiene-cis,cis-1,2-diol-1-carboxylate + NAD+ ⇌ 4-Fluorocatechol + CO2 + NADH | cytosol | - | WP_000347633.1 | -
5-Fluorocyclohexadiene-cis,cis-1,2-diol-1-carboxylate:NAD+oxidoreductase (decarboxylating) | 5-Fluorocyclohexadiene-cis,cis-1,2-diol-1-carboxylate + NAD+ ⇌ 4-Fluorocatechol + CO2 + NADH | cytosol | - | WP_000347633.1 | -